target_model_Cluster36_t1pks_otherks (kaist-sbml/gem): Inorganic Ion Transport and Metabolism
Organism: an organism or community that the file does not name
44 reactions and 124 genes.

1. arsenate reductase, EC 1.20.4.1
   2 mycothiol (reduced) + arsenate => H2O + arsenite + mycothiol (oxidized - dimer)  (cytoplasm)
   Genes: SAP1_RS30985

2. calcium (Ca+2) transport in/out via proton antiport
   Calcium [cytoplasm] + H+ [extracellular] <=> H+ [cytoplasm] + Calcium [extracellular]
   Genes: SAP1_RS32385

3. Cadmium (Cd+2) ABC transporter
   Cadmium [cytoplasm] + H2O [cytoplasm] + ATP [cytoplasm] => Cadmium [extracellular] + H+ [cytoplasm] + Phosphate [cytoplasm] + ADP [cytoplasm]
   Genes: SAP1_RS03595 or SAP1_RS27580

4. cadmium (Cd+2) transport in/out via proton antiport
   H+ [extracellular] + Cadmium [cytoplasm] <=> Cadmium [extracellular] + H+ [cytoplasm]
   Genes: SAP1_RS26120 or SAP1_RS38430 or SAP1_RS26120 or SAP1_RS38430

5. chloride transport out via proton antiport (2:1)
   2 Chloride [extracellular] + H+ [cytoplasm] => H+ [extracellular] + 2 Chloride [cytoplasm]
   Genes: SCO5964 or SCO6320

6. ferricoelichelin transport via ABC system
   Ferricoelichelin [extracellular] + ATP [cytoplasm] + H2O [cytoplasm] => Phosphate [cytoplasm] + Ferricoelichelin [cytoplasm] + H+ [cytoplasm] + ADP [cytoplasm]
   Genes: (SCO0494 and SAP1_RS03510 and SAP1_RS33475 and SAP1_RS17215 and SAP1_RS33470 and SAP1_RS33465) or (SAP1_RS17215 and SAP1_RS03515 and SCO7399 and SAP1_RS37140 and SAP1_RS03510 and SAP1_RS33475)

7. coelichelin secretion
   Coelichelin (unloaded) [cytoplasm] + H+ [extracellular] => H+ [cytoplasm] + Coelichelin (unloaded) [extracellular]
   Genes: SAP1_RS08350 and SAP1_RS14580 and SAP1_RS27415 and SAP1_RS37890 and SAP1_RS29380 and SAP1_RS29385 and SAP1_RS37185 and SAP1_RS20080 and SAP1_RS20980 and SAP1_RS08325 and SAP1_RS12390 and SAP1_RS12395 and SAP1_RS04840 and SAP1_RS14575 and SAP1_RS14570 and SAP1_RS08355 and SAP1_RS22095 and SAP1_RS29425 and SAP1_RS14585 and SAP1_RS27415

8. iron (III) transport via ABC system, EC 3.6.3.30
   Fe3+ [extracellular] + ATP [cytoplasm] + H2O [cytoplasm] => H+ [cytoplasm] + Phosphate [cytoplasm] + Fe3+ [cytoplasm] + ADP [cytoplasm]
   Genes: SAP1_RS12990 and SAP1_RS26625 and SAP1_RS27045 and SAP1_RS12740 and SAP1_RS16400 and SAP1_RS16075 and SAP1_RS11505 and SAP1_RS18175 and SAP1_RS30505 and SAP1_RS33750 and SAP1_RS07480 and SAP1_RS07485 and SAP1_RS16780 and SAP1_RS38120 and SAP1_RS16355 and SAP1_RS34955 and SAP1_RS17250 and SAP1_RS13535 and SAP1_RS07200 and SAP1_RS33010 and SAP1_RS37140 and SAP1_RS08300 and SAP1_RS18825 and SAP1_RS09125 and SAP1_RS16485 and SAP1_RS13675 and SAP1_RS34590 and SAP1_RS25125 and SAP1_RS09210 and SAP1_RS14445 and SAP1_RS38140 and SAP1_RS32520 and SAP1_RS10380 and SAP1_RS18285 and SAP1_RS17815 and SAP1_RS30550 and SAP1_RS20530 and SAP1_RS11250 and SAP1_RS15560 and SAP1_RS32405 and SCO5924 and SCO5925

9. ferrioxamine B transport via ABC system
   Ferrioxamine B [extracellular] + ATP [cytoplasm] + H2O [cytoplasm] => Phosphate [cytoplasm] + ADP [cytoplasm] + Ferrioxamine B [cytoplasm] + H+ [cytoplasm]
   Genes: (SAP1_RS17215 and SAP1_RS03515 and SCO7399 and SAP1_RS37140 and SAP1_RS03510 and SAP1_RS33475) or SAP1_RS27285

10. ferrioxamine E transport via ABC system
   Ferrioxamine E [extracellular] + H2O [cytoplasm] + ATP [cytoplasm] => Ferrioxamine E [cytoplasm] + H+ [cytoplasm] + Phosphate [cytoplasm] + ADP [cytoplasm]
   Genes: SAP1_RS27285

11. magnesium (+2) transport in via diffusion
   magnesium [extracellular] => magnesium [cytoplasm]
   Genes: SAP1_RS32320 or SAP1_RS34225 or SAP1_RS10750 or SAP1_RS16165

12. Magnesium (Mg+2) ABC transporter  (uptake)
   magnesium [extracellular] + ATP [cytoplasm] + H2O [cytoplasm] => Phosphate [cytoplasm] + ADP [cytoplasm] + magnesium [cytoplasm] + H+ [cytoplasm]
   Genes: SAP1_RS20205

13. manganese (Mn+2) transport out via proton antiport
   Mn2+ [cytoplasm] + H+ [extracellular] => Mn2+ [extracellular] + H+ [cytoplasm]
   Genes: SAP1_RS26120 or SAP1_RS38430 or SAP1_RS26120 or SAP1_RS38430

14. molybdate transport via ABC system, EC 3.6.3.29
   Molybdate [extracellular] + H2O [cytoplasm] + ATP [cytoplasm] => Molybdate [cytoplasm] + Phosphate [cytoplasm] + ADP [cytoplasm] + H+ [cytoplasm]
   Genes: SAP1_RS09115 and SAP1_RS09120 and SAP1_RS12990 and SAP1_RS26625 and SAP1_RS27045 and SAP1_RS12740 and SAP1_RS11505 and SAP1_RS27875 and SAP1_RS18175 and SAP1_RS07480 and SAP1_RS07485 and SAP1_RS16780 and SAP1_RS13535 and SAP1_RS33010 and SAP1_RS37140 and SAP1_RS09125 and SAP1_RS13675 and SAP1_RS34590 and SAP1_RS25125 and SAP1_RS09210 and SAP1_RS38140 and SAP1_RS10380 and SAP1_RS18285 and SAP1_RS17815 and SAP1_RS20530 and SAP1_RS15560 and SAP1_RS32405

15. sodium transport out via proton antiport
   H+ [extracellular] + Sodium [cytoplasm] => H+ [cytoplasm] + Sodium [extracellular]
   Genes: SAP1_RS32385

16. sodium proton antiporter (H:NA is 2)
   Sodium [cytoplasm] + 2 H+ [extracellular] => 2 H+ [cytoplasm] + Sodium [extracellular]
   Genes: SAP1_RS23830 or SAP1_RS23830

17. ammonia reversible transport
   Ammonium [extracellular] <=> Ammonium [cytoplasm]
   Genes: SAP1_RS28945 or SAP1_RS13840

18. NO transport (diffusion)
   Nitric oxide [extracellular] <=> Nitric oxide [cytoplasm]
   Genes: none (spontaneous)

19. o2 transport via diffusion
   O2 [extracellular] <=> O2 [cytoplasm]
   Genes: none (spontaneous)

20. phosphate reversible transport via symport
   Phosphate [extracellular] + H+ [extracellular] <=> H+ [cytoplasm] + Phosphate [cytoplasm]
   Genes: SAP1_RS21085 or SAP1_RS33095

21. phosphate transport via ABC system (uptake)
   Phosphate [extracellular] + ATP [cytoplasm] + H2O [cytoplasm] => 2 Phosphate [cytoplasm] + ADP [cytoplasm] + H+ [cytoplasm]
   Genes: (SAP1_RS12990 and SAP1_RS27045 and SAP1_RS18175 and SAP1_RS21080 and SAP1_RS33010 and SAP1_RS37140 and SAP1_RS38140 and SAP1_RS10380 and SAP1_RS15560 and SAP1_RS32405 and SAP1_RS21075 and SAP1_RS21070 and SAP1_RS21065) or SCO2428 or (SAP1_RS21080 and SCO6815 and SCO6816)

22. sulfate transport in via proton symport
   H+ [extracellular] + Sulfate [extracellular] => Sulfate [cytoplasm] + H+ [cytoplasm]
   Genes: SCO3276

23. sulfate transport via ABC system, EC 3.6.3.25
   Sulfate [extracellular] + H2O [cytoplasm] + ATP [cytoplasm] => Sulfate [cytoplasm] + Phosphate [cytoplasm] + ADP [cytoplasm] + H+ [cytoplasm]
   Genes: SAP1_RS09115 and SAP1_RS09120 and SAP1_RS12990 and SAP1_RS26625 and SAP1_RS27045 and SAP1_RS12740 and SAP1_RS11505 and SAP1_RS27875 and SAP1_RS18175 and SAP1_RS07480 and SAP1_RS07485 and SAP1_RS16780 and SAP1_RS13535 and SAP1_RS33010 and SAP1_RS37140 and SAP1_RS09125 and SAP1_RS13675 and SAP1_RS34590 and SAP1_RS25125 and SAP1_RS09210 and SAP1_RS38140 and SAP1_RS10380 and SAP1_RS18285 and SAP1_RS17815 and SAP1_RS20530 and SAP1_RS15560 and SAP1_RS32405

24. tungstate transport via ABC system
   H2O [cytoplasm] + tungstate [extracellular] + ATP [cytoplasm] => tungstate [cytoplasm] + Phosphate [cytoplasm] + ADP [cytoplasm] + H+ [cytoplasm]
   Genes: SAP1_RS09115 and SAP1_RS09120 and SAP1_RS12990 and SAP1_RS26625 and SAP1_RS27045 and SAP1_RS12740 and SAP1_RS11505 and SAP1_RS27875 and SAP1_RS18175 and SAP1_RS07480 and SAP1_RS07485 and SAP1_RS16780 and SAP1_RS13535 and SAP1_RS33010 and SAP1_RS37140 and SAP1_RS09125 and SAP1_RS13675 and SAP1_RS34590 and SAP1_RS25125 and SAP1_RS09210 and SAP1_RS38140 and SAP1_RS10380 and SAP1_RS18285 and SAP1_RS17815 and SAP1_RS20530 and SAP1_RS15560 and SAP1_RS32405

25. cobalt transport in via permease (no H+)
   Co2+ [extracellular] => Co2+ [cytoplasm]
   Genes: SAP1_RS32320 or SAP1_RS34225 or SAP1_RS10750 or SAP1_RS16165

26. cobalt (Co+2) transport out via proton antiport
   H+ [extracellular] + Co2+ [cytoplasm] => Co2+ [extracellular] + H+ [cytoplasm]
   Genes: SAP1_RS26120 or SAP1_RS38430 or SAP1_RS26120 or SAP1_RS38430

27. Copper (Cu +1) ABC transporter
   Cu+ [cytoplasm] + ATP [cytoplasm] + H2O [cytoplasm] => Phosphate [cytoplasm] + Cu+ [extracellular] + H+ [cytoplasm] + ADP [cytoplasm]
   Genes: SAP1_RS03595 or SAP1_RS27580 or SAP1_RS05100

28. copper transport in via proton antiport
   H+ [cytoplasm] + Cu+ [extracellular] => H+ [extracellular] + Cu+ [cytoplasm]

29. Cuprous Oxidase (Cu+1)
   4 Cu+ + O2 + 4 H+ => 4 Cu2+ + 2 H2O  (cytoplasm)
   Genes: SCO3439 and SCO3440 and SCO6712

30. Copper (Cu+2) ABC transporter
   Cu2+ [cytoplasm] + ATP [cytoplasm] + H2O [cytoplasm] => Phosphate [cytoplasm] + Cu2+ [extracellular] + ADP [cytoplasm] + H+ [cytoplasm]
   Genes: SAP1_RS03595 or SAP1_RS27580

31. copper transport in via permease (no H+)
   Cu2+ [extracellular] => Cu2+ [cytoplasm]

32. iron (II) transport in via proton symport
   H+ [extracellular] + Fe2+ [extracellular] => Fe2+ [cytoplasm] + H+ [cytoplasm]
   Genes: SCO4993

33. iron (Fe+2) transport out via proton antiport
   Fe2+ [cytoplasm] + H+ [extracellular] => Fe2+ [extracellular] + H+ [cytoplasm]
   Genes: SAP1_RS26120 or SAP1_RS38430 or SAP1_RS26120 or SAP1_RS38430

34. ferroxidase, EC 1.16.3.1
   4 H+ + 4 Fe2+ + O2 => 2 H2O + 4 Fe3+  (cytoplasm)
   Genes: SCO3439 and SCO3440 and SCO6712

35. Potassium ABC transporter, EC 3.6.3.10, 3.6.3.12
   potassium [extracellular] + H2O [cytoplasm] + ATP [cytoplasm] => potassium [cytoplasm] + H+ [cytoplasm] + Phosphate [cytoplasm] + ADP [cytoplasm]
   Genes: SAP1_RS05095 and SAP1_RS27580 and SAP1_RS05100 and SAP1_RS05105

36. potassium transport out via proton antiport
   H+ [extracellular] + potassium [cytoplasm] => H+ [cytoplasm] + potassium [extracellular]
   Genes: SAP1_RS32385

37. potassium transport in via proton symport
   potassium [extracellular] + H+ [extracellular] => potassium [cytoplasm] + H+ [cytoplasm]
   Genes: SAP1_RS22655

38. nickel (+2) transport in via permease (no H+)
   nickel [extracellular] => nickel [cytoplasm]
   Genes: SAP1_RS32320 or SAP1_RS34225 or SAP1_RS10750 or SAP1_RS16165

39. nickle (Ni+2) transport out via proton antiport
   H+ [extracellular] + nickel [cytoplasm] => nickel [extracellular] + H+ [cytoplasm]
   Genes: SAP1_RS26120 or SAP1_RS38430 or SAP1_RS26120 or SAP1_RS38430

40. nickel transport via ABC system (uptake)
   nickel [extracellular] + H2O [cytoplasm] + ATP [cytoplasm] => H+ [cytoplasm] + Phosphate [cytoplasm] + ADP [cytoplasm] + nickel [cytoplasm]
   Genes: (SCO6451 and SAP1_RS14455 and SAP1_RS16390 and SAP1_RS15865 and SAP1_RS16400 and SAP1_RS29025 and SAP1_RS29020 and SAP1_RS14450 and SAP1_RS15860 and SAP1_RS16360 and SAP1_RS16485 and SAP1_RS16395 and SAP1_RS16490 and SAP1_RS14445) or SAP1_RS20205

41. nitrite transport in via proton symport, reversible
   Nitrite [extracellular] + H+ [extracellular] <=> Nitrite [cytoplasm] + H+ [cytoplasm]
   Genes: SAP1_RS26475

42. nitrate transport in via nitrite antiport
   Nitrate [extracellular] + Nitrite [cytoplasm] => Nitrate [cytoplasm] + Nitrite [extracellular]
   Genes: SAP1_RS26475

43. zinc (Zn+2) transport out via proton antiport
   Zinc [cytoplasm] + H+ [extracellular] => Zinc [extracellular] + H+ [cytoplasm]
   Genes: SAP1_RS26120 or SAP1_RS38430 or SAP1_RS26120 or SAP1_RS38430

44. zinc (Zn+2) transport via ABC system, EC 3.6.3.5
   H2O [cytoplasm] + Zinc [extracellular] + ATP [cytoplasm] => Zinc [cytoplasm] + Phosphate [cytoplasm] + ADP [cytoplasm] + H+ [cytoplasm]
   Genes: (SCO0473 and SCO0475 and SAP1_RS33475) or (SAP1_RS29150 and SAP1_RS29145 and SAP1_RS29140)